One subsystem of 170187.11 (emmamglass/Bacterial_Pathogens_GENRE_Database), a genome-scale metabolic model of Streptococcus pneumoniae TIGR4: 5 reactions and 3 genes.
The model file names no subsystems; reactions are grouped by the subsystem or pathway that their identifiers have in BiGG, VMH, KEGG or MetaCyc, so a group may be only a fragment of its pathway.
Identifiers like arf:AR1Y2_2785 are KEGG genes, often of other species, which seem to stand in for this genome's matching genes.

reaction | equation | compartment | EC | gene rule | PMID
D-Chiro-Inositol:Nad+ Oxidoreductase | (+)-chiro-inositol + NAD <-> (2R,3R,4S,5S,6R)-2,3,4,5,6-pentahydroxycyclohexanone + NADH + H+ | cytosol | 1.1.1.18, 1.1.1.369 | arf:AR1Y2_2785 | -
1D-myo-Inositol 1-phosphate phosphohydrolase | Inositol 1-phosphate + H2O -> Phosphate + L-Inositol | cytosol | 3.1.3.25 | spn:SP_1403 | -
CDPdiacylglycerol:myo-inositol 3-phosphatidyltransferase | L-Inositol + CDP-diacylglycerol <-> 1-Phosphatidyl-myo-inositol + CMP + H+ | cytosol | 2.7.8.11 | - | -
1D-myo-Inositol 4-phosphate phosphohydrolase | Inositol 4-phosphate + H2O -> Phosphate + L-Inositol | cytosol | 3.1.3.25 | spn:SP_1403 | -
scyllo-inositol:NADP+ oxidoreductase | scyllo-Inositol + NADP <-> NADPH + H+ + 2-Inosose | cytosol | 1.1.1.-, 1.1.1.371 | liv:LIV_1702 | -

Subsystem: Inositol phosphate metabolism